Transport, periplasmatic in Escherichia coli 97 0264 (part 4 of 6)
Subsystem of AGORA2 Escherichia coli 97 0264, a genome-scale metabolic model of Escherichia coli 97 0264, version 2.01. It holds 1161 reactions.

579. Glycyl-L-asparagine diffusion extracellular to periplasm (GLYASNtex)
   Glycyl-L-asparagine [extracellular space] <=> Glycyl-L-asparagine [periplasm]

580. Glycyl-L-asparagine transport via ABC system, periplasmatic (GLYASNabcpp)
   ATP [cytosol] + Glycyl-L-asparagine [periplasm] + H2O [cytosol] => ADP [cytosol] + Glycyl-L-asparagine [cytosol] + H+ [cytosol] + phosphate [cytosol]

581. Glycyl-L-aspartate diffusion extracellular to periplasm (GLYASPtex)
   Glycyl-L-aspartate [extracellular space] <=> Glycyl-L-aspartate [periplasm]

582. Glycyl-L-aspartate transport via ABC system, periplasmatic (GLYASPabcpp)
   ATP [cytosol] + Glycyl-L-aspartate [periplasm] + H2O [cytosol] => ADP [cytosol] + Glycyl-L-aspartate [cytosol] + H+ [cytosol] + phosphate [cytosol]

583. glycine betaine diffusion extracellular to periplasm (GLYBtex)
   glycine betaine [extracellular space] <=> glycine betaine [periplasm]

584. Glycine betaine transport via ABC system, periplasmatic (GLYBabcpp)
   ATP [cytosol] + glycine betaine [periplasm] + H2O [cytosol] => ADP [cytosol] + glycine betaine [cytosol] + H+ [cytosol] + phosphate [cytosol]

585. Glycine betaine transport via proton symport, reversible, periplasmatic (GLYBt2rpp)
   glycine betaine [periplasm] + H+ [periplasm] <=> glycine betaine [cytosol] + H+ [cytosol]

586. Glycerol 3-phosphate diffusion extracellular to periplasm (GLYC3Ptex)
   Glycerol 3-phosphate [extracellular space] <=> Glycerol 3-phosphate [periplasm]

587. sn-Glycerol 3-phosphate transport via ABC system, periplasmatic (GLYC3Pabcpp), EC 3.6.3.20
   ATP [cytosol] + Glycerol 3-phosphate [periplasm] + H2O [cytosol] => ADP [cytosol] + Glycerol 3-phosphate [cytosol] + H+ [cytosol] + phosphate [cytosol]

588. glycerol-3-phosphate transport in via proton symport irreversible, periplasmatic (GLYC3Ptipp)
   Glycerol 3-phosphate [periplasm] + H+ [periplasm] => Glycerol 3-phosphate [cytosol] + H+ [cytosol]

589. glycolate diffusion extracellular to periplasm (GLYCLTtex)
   glycolate [extracellular space] <=> glycolate [periplasm]

590. glycolate transport via proton symport, reversible, periplasmatic (GLYCLTt2rpp)
   glycolate [periplasm] + H+ [periplasm] <=> glycolate [cytosol] + H+ [cytosol]

591. Gly-Cys diffusion extracellular to periplasm (GLYCYStex)
   Gly-Cys [extracellular space] <=> Gly-Cys [periplasm]

592. Gly-Cys ABC transporter, periplasmatic (GLYCYSabcpp)
   ATP [cytosol] + Gly-Cys [periplasm] + H2O [cytosol] => ADP [cytosol] + Gly-Cys [cytosol] + H+ [cytosol] + phosphate [cytosol]

593. Glycerol diffusion extracellular to periplasm (GLYCtex)
   Glycerol [extracellular space] <=> Glycerol [periplasm]

594. Glycerol Transport via Channel, periplasmatic (GLYCtpp)
   Glycerol [cytosol] <=> Glycerol [periplasm]

595. Glycyl-L-glutamine diffusion extracellular to periplasm (GLYGLNtex)
   Glycyl-L-glutamine [extracellular space] <=> Glycyl-L-glutamine [periplasm]

596. Glycyl-L-glutamine transport via ABC system, periplasmatic (GLYGLNabcpp)
   ATP [cytosol] + Glycyl-L-glutamine [periplasm] + H2O [cytosol] => ADP [cytosol] + Glycyl-L-glutamine [cytosol] + H+ [cytosol] + phosphate [cytosol]

597. Glycyl-L-glutamate diffusion extracellular to periplasm (GLYGLUtex)
   Glycyl-L-glutamate [extracellular space] <=> Glycyl-L-glutamate [periplasm]

598. Glycyl-L-glutamate transport via ABC system, periplasmatic (GLYGLUabcpp)
   ATP [cytosol] + Glycyl-L-glutamate [periplasm] + H2O [cytosol] => ADP [cytosol] + Glycyl-L-glutamate [cytosol] + H+ [cytosol] + phosphate [cytosol]

599. Glycylleucine diffusion extracellular to periplasm (GLYLEUtex)
   Glycylleucine [extracellular space] <=> Glycylleucine [periplasm]

600. Transport of Glycylleucine by the Apical Pept1 Amino Acid Transporters, periplasmatic (GLYLEUPEPT1tcpp)
   Glycylleucine [periplasm] + H+ [periplasm] => Glycylleucine [cytosol] + H+ [cytosol]

601. Glycyl-L-methionine diffusion extracellular to periplasm (GLYMETtex)
   Glycyl-L-methionine [extracellular space] <=> Glycyl-L-methionine [periplasm]

602. Glycyl-L-methionine transport via ABC system, periplasmatic (GLYMETabcpp)
   ATP [cytosol] + Glycyl-L-methionine [periplasm] + H2O [cytosol] => ADP [cytosol] + Glycyl-L-methionine [cytosol] + H+ [cytosol] + phosphate [cytosol]

603. Glycylphenylalanine diffusion extracellular to periplasm (GLYPHEtex)
   Glycylphenylalanine [extracellular space] <=> Glycylphenylalanine [periplasm]

604. Glycyl-L-phenylalanine transport via ABC system, periplasmatic (GLYPHEabcpp)
   ATP [cytosol] + Glycylphenylalanine [periplasm] + H2O [cytosol] => ADP [cytosol] + Glycylphenylalanine [cytosol] + H+ [cytosol] + phosphate [cytosol]

605. Glycylproline diffusion extracellular to periplasm (GLYPROtex)
   Glycylproline [extracellular space] <=> Glycylproline [periplasm]

606. Glycyl-L-proline transport via ABC system, periplasmatic (GLYPROabcpp)
   ATP [cytosol] + Glycylproline [periplasm] + H2O [cytosol] => ADP [cytosol] + Glycylproline [cytosol] + H+ [cytosol] + phosphate [cytosol]

607. Glycyl-L-tyrosine diffusion extracellular to periplasm (GLYTYRtex)
   Glycyl-L-tyrosine [extracellular space] <=> Glycyl-L-tyrosine [periplasm]

608. Glycyl-L-tyrosine transport via ABC system, periplasmatic (GLYTYRabcpp)
   ATP [cytosol] + Glycyl-L-tyrosine [periplasm] + H2O [cytosol] => ADP [cytosol] + Glycyl-L-tyrosine [cytosol] + H+ [cytosol] + phosphate [cytosol]

609. Glycine diffusion extracellular to periplasm (GLYtex)
   Glycine [extracellular space] <=> Glycine [periplasm]

610. Glycine Reversible Transport via Proton Symport, periplasmatic (GLYt2rpp)
   Glycine [periplasm] + H+ [periplasm] <=> Glycine [cytosol] + H+ [cytosol]

611. Gemfibrozil 1-O-Beta-Glucuronide diffusion extracellular to periplasm (GMFL_GLCtex)
   Gemfibrozil 1-O-Beta-Glucuronide [extracellular space] <=> Gemfibrozil 1-O-Beta-Glucuronide [periplasm]

612. Glucuronate transport in via proton symport Gemfibrozil 1-O-Beta-Glucuronide, periplasmatic (GMFL_GLCt2pp)
   Gemfibrozil 1-O-Beta-Glucuronide [periplasm] + H+ [periplasm] => Gemfibrozil 1-O-Beta-Glucuronide [cytosol] + H+ [cytosol]

613. M3 Glucuronide diffusion extracellular to periplasm (GMFL_MIII_GLCtex)
   M3 Glucuronide [extracellular space] <=> M3 Glucuronide [periplasm]

614. Glucuronate transport in via proton symport M3 Glucuronide, periplasmatic (GMFL_MIII_GLCt2pp)
   M3 Glucuronide [periplasm] + H+ [periplasm] => M3 Glucuronide [cytosol] + H+ [cytosol]

615. beta-glucuronidase reaction product export Gemfibrozil M3 (Benzoic Acid Metabolite), periplasmatic (GMFL_MIIItepp)
   Gemfibrozil M3 (Benzoic Acid Metabolite) [cytosol] => Gemfibrozil M3 (Benzoic Acid Metabolite) [periplasm]

616. Gemfibrozil M3 (Benzoic Acid Metabolite) diffusion extracellular to periplasm (GMFL_MIIItex)
   Gemfibrozil M3 (Benzoic Acid Metabolite) [extracellular space] <=> Gemfibrozil M3 (Benzoic Acid Metabolite) [periplasm]

617. M2 Glucuronide diffusion extracellular to periplasm (GMFL_MII_GLCtex)
   M2 Glucuronide [extracellular space] <=> M2 Glucuronide [periplasm]

618. Glucuronate transport in via proton symport M2 Glucuronide, periplasmatic (GMFL_MII_GLCt2pp)
   M2 Glucuronide [periplasm] + H+ [periplasm] => M2 Glucuronide [cytosol] + H+ [cytosol]

619. beta-glucuronidase reaction product export Gemfibrozil M2 (Benzyl Alcohol Metabolite), periplasmatic (GMFL_MIItepp)
   Gemfibrozil M2 (Benzyl Alcohol Metabolite) [cytosol] => Gemfibrozil M2 (Benzyl Alcohol Metabolite) [periplasm]

620. Gemfibrozil M2 (Benzyl Alcohol Metabolite) diffusion extracellular to periplasm (GMFL_MIItex)
   Gemfibrozil M2 (Benzyl Alcohol Metabolite) [extracellular space] <=> Gemfibrozil M2 (Benzyl Alcohol Metabolite) [periplasm]

621. M1 Glucuronide diffusion extracellular to periplasm (GMFL_MI_GLCtex)
   M1 Glucuronide [extracellular space] <=> M1 Glucuronide [periplasm]

622. Glucuronate transport in via proton symport M1 Glucuronide, periplasmatic (GMFL_MI_GLCt2pp)
   M1 Glucuronide [periplasm] + H+ [periplasm] => M1 Glucuronide [cytosol] + H+ [cytosol]

623. beta-glucuronidase reaction product export Gemfibrozil M1 (4-Ring Hydroxylated Metabolite), periplasmatic (GMFL_MItepp)
   Gemfibrozil M1 (4-Ring Hydroxylated Metabolite) [cytosol] => Gemfibrozil M1 (4-Ring Hydroxylated Metabolite) [periplasm]

624. Gemfibrozil M1 (4-Ring Hydroxylated Metabolite) diffusion extracellular to periplasm (GMFL_MItex)
   Gemfibrozil M1 (4-Ring Hydroxylated Metabolite) [extracellular space] <=> Gemfibrozil M1 (4-Ring Hydroxylated Metabolite) [periplasm]

625. beta-glucuronidase reaction product export Gemfibrozil, periplasmatic (GMFLtepp)
   Gemfibrozil [cytosol] => Gemfibrozil [periplasm]

626. Gemfibrozil diffusion extracellular to periplasm (GMFLtex)
   Gemfibrozil [extracellular space] <=> Gemfibrozil [periplasm]

627. Guanosine diffusion extracellular to periplasm (GSNtex)
   Guanosine [extracellular space] <=> Guanosine [periplasm]

628. Guanosine Transport in via Proton Symport Reversible, periplasmatic (GSNt2rpp)
   Guanosine [periplasm] + H+ [periplasm] <=> Guanosine [cytosol] + H+ [cytosol]

629. glucuronide-thiomethyl-acetaminophen conjugate diffusion extracellular to periplasm (GTACMPtex)
   glucuronide-thiomethyl-acetaminophen conjugate [extracellular space] <=> glucuronide-thiomethyl-acetaminophen conjugate [periplasm]

630. Glucuronate transport in via proton symport glucuronide-thiomethyl-acetaminophen conjugate, periplasmatic (GTACMPt2pp)
   glucuronide-thiomethyl-acetaminophen conjugate [periplasm] + H+ [periplasm] => glucuronide-thiomethyl-acetaminophen conjugate [cytosol] + H+ [cytosol]

631. Water diffusion extracellular to periplasm (H2Otex)
   H2O [extracellular space] <=> H2O [periplasm]

632. H2O Transport via Diffusion, periplasmatic (H2Otpp)
   H2O [periplasm] <=> H2O [cytosol]

633. hydrogen transport, periplasmatic (H2tdpp)
   Hydrogen [cytosol] <=> Hydrogen [periplasm]

634. Hydrogen diffusion extracellular to periplasm (H2tex)
   Hydrogen [extracellular space] <=> Hydrogen [periplasm]

635. Hexadecanoate (n-C16:0) diffusion extracellular to periplasm (HDCAtex)
   Hexadecanoate (n-C16:0) [extracellular space] <=> Hexadecanoate (n-C16:0) [periplasm]

636. Hexadecanoate transport via proton symport, periplasmatic (HDCAt2pp)
   H+ [periplasm] + Hexadecanoate (n-C16:0) [periplasm] => H+ [cytosol] + Hexadecanoate (n-C16:0) [cytosol]

637. hexanesulfonate diffusion extracellular to periplasm (HEXStex)
   hexanesulfonate [extracellular space] <=> hexanesulfonate [periplasm]

638. hexanesulfonate transport via ABC system, periplasmatic (HEXSabcpp)
   ATP [cytosol] + H2O [cytosol] + hexanesulfonate [periplasm] => ADP [cytosol] + H+ [cytosol] + hexanesulfonate [cytosol] + phosphate [cytosol]

639. Mercury (Hg+2) ABC transporter, periplasmatic (HG2abcpp)
   ATP [cytosol] + H2O [cytosol] + Hg2+ [cytosol] => ADP [cytosol] + H+ [cytosol] + Hg2+ [periplasm] + phosphate [cytosol]

640. Hg2+ diffusion extracellular to periplasm (HG2tex)
   Hg2+ [extracellular space] <=> Hg2+ [periplasm]

641. L-histidine diffusion extracellular to periplasm (HIS_Ltex)
   L-histidine [extracellular space] <=> L-histidine [periplasm]

642. Transport of L-Histidine by Y+ Transporter, periplasmatic (HISCAT1pp)
   L-histidine [cytosol] <=> L-histidine [periplasm]

643. L-histidine transport via ABC system, periplasmatic (HISabcpp), EC 3.6.3.21
   ATP [cytosol] + H2O [cytosol] + L-histidine [periplasm] => ADP [cytosol] + H+ [cytosol] + L-histidine [cytosol] + phosphate [cytosol]

644. L histidine transport in via proton symport, periplasmatic (HISt2pp)
   H+ [periplasm] + L-histidine [periplasm] => H+ [cytosol] + L-histidine [cytosol]

645. Hesperetin 3,7-Diglucuronide diffusion extracellular to periplasm (HST_37_DIGLCtex)
   Hesperetin 3,7-Diglucuronide [extracellular space] <=> Hesperetin 3,7-Diglucuronide [periplasm]

646. Glucuronate transport in via proton symport Hesperetin 3 7-Diglucuronide, periplasmatic (HST_37_DIGLCt2pp)
   H+ [periplasm] + Hesperetin 3,7-Diglucuronide [periplasm] => H+ [cytosol] + Hesperetin 3,7-Diglucuronide [cytosol]

647. Hesperetin 3-O-Glucuronide 7-Sulfate diffusion extracellular to periplasm (HST_3GLC_7Stex)
   Hesperetin 3-O-Glucuronide 7-Sulfate [extracellular space] <=> Hesperetin 3-O-Glucuronide 7-Sulfate [periplasm]

648. Glucuronate transport in via proton symport Hesperetin 3-O-Glucuronide 7-Sulfate, periplasmatic (HST_3GLC_7St2pp)
   H+ [periplasm] + Hesperetin 3-O-Glucuronide 7-Sulfate [periplasm] => H+ [cytosol] + Hesperetin 3-O-Glucuronide 7-Sulfate [cytosol]

649. Hesperetin 3-O-Glucuronide (Aglycone Of Hesperidin) diffusion extracellular to periplasm (HST_3_GLCtex)
   Hesperetin 3-O-Glucuronide (Aglycone Of Hesperidin) [extracellular space] <=> Hesperetin 3-O-Glucuronide (Aglycone Of Hesperidin) [periplasm]

650. Glucuronate transport in via proton symport Hesperetin 3-O-Glucuronide (Aglycone Of Hesperidin), periplasmatic (HST_3_GLCt2pp)
   H+ [periplasm] + Hesperetin 3-O-Glucuronide (Aglycone Of Hesperidin) [periplasm] => H+ [cytosol] + Hesperetin 3-O-Glucuronide (Aglycone Of Hesperidin) [cytosol]

651. beta-glucuronidase reaction product export Hesperetin 3-O-Glucuronide (Aglycone Of Hesperidin), periplasmatic (HST_3_GLCtepp)
   Hesperetin 3-O-Glucuronide (Aglycone Of Hesperidin) [cytosol] => Hesperetin 3-O-Glucuronide (Aglycone Of Hesperidin) [periplasm]

652. beta-glucuronidase reaction product export Hesperetin 3-O-Sulfate, periplasmatic (HST_3_Stepp)
   Hesperetin 3-O-Sulfate [cytosol] => Hesperetin 3-O-Sulfate [periplasm]

653. Hesperetin 3-O-Sulfate diffusion extracellular to periplasm (HST_3_Stex)
   Hesperetin 3-O-Sulfate [extracellular space] <=> Hesperetin 3-O-Sulfate [periplasm]

654. Hesperetin 7-O-Glucuronide 3-Sulfate diffusion extracellular to periplasm (HST_7GLC_3Stex)
   Hesperetin 7-O-Glucuronide 3-Sulfate [extracellular space] <=> Hesperetin 7-O-Glucuronide 3-Sulfate [periplasm]

655. Glucuronate transport in via proton symport Hesperetin 7-O-Glucuronide 3-Sulfate, periplasmatic (HST_7GLC_3St2pp)
   H+ [periplasm] + Hesperetin 7-O-Glucuronide 3-Sulfate [periplasm] => H+ [cytosol] + Hesperetin 7-O-Glucuronide 3-Sulfate [cytosol]

656. Hesperetin 7-O-Glucuronide (Aglycone Of Hesperidin) diffusion extracellular to periplasm (HST_7_GLCtex)
   Hesperetin 7-O-Glucuronide (Aglycone Of Hesperidin) [extracellular space] <=> Hesperetin 7-O-Glucuronide (Aglycone Of Hesperidin) [periplasm]

657. Glucuronate transport in via proton symport Hesperetin 7-O-Glucuronide (Aglycone Of Hesperidin), periplasmatic (HST_7_GLCt2pp)
   H+ [periplasm] + Hesperetin 7-O-Glucuronide (Aglycone Of Hesperidin) [periplasm] => H+ [cytosol] + Hesperetin 7-O-Glucuronide (Aglycone Of Hesperidin) [cytosol]

658. beta-glucuronidase reaction product export Hesperetin 7-O-Glucuronide (Aglycone Of Hesperidin), periplasmatic (HST_7_GLCtepp)
   Hesperetin 7-O-Glucuronide (Aglycone Of Hesperidin) [cytosol] => Hesperetin 7-O-Glucuronide (Aglycone Of Hesperidin) [periplasm]

659. beta-glucuronidase reaction product export Hesperetin 7-O-Sulfate, periplasmatic (HST_7_Stepp)
   Hesperetin 7-O-Sulfate [cytosol] => Hesperetin 7-O-Sulfate [periplasm]

660. Hesperetin 7-O-Sulfate diffusion extracellular to periplasm (HST_7_Stex)
   Hesperetin 7-O-Sulfate [extracellular space] <=> Hesperetin 7-O-Sulfate [periplasm]

661. beta-glucuronidase reaction product export Hesperetin, periplasmatic (HSTtepp)
   Hesperetin [cytosol] => Hesperetin [periplasm]

662. Hesperetin diffusion extracellular to periplasm (HSTtex)
   Hesperetin [extracellular space] <=> Hesperetin [periplasm]

663. Hypoxanthine diffusion extracellular to periplasm (HXANtex)
   Hypoxanthine [extracellular space] <=> Hypoxanthine [periplasm]

664. Hypoxanthine transport irreversible, periplasmatic (HYXNtipp)
   Hypoxanthine [periplasm] => Hypoxanthine [cytosol]

665. proton diffusion extracellular to periplasm (Htex)
   H+ [extracellular space] <=> H+ [periplasm]

666. ibuprofen acyl glucuronide diffusion extracellular to periplasm (IBUPGLUCtex)
   ibuprofen acyl glucuronide [extracellular space] <=> ibuprofen acyl glucuronide [periplasm]

667. Glucuronate transport in via proton symport ibuprofen acyl glucuronide, periplasmatic (IBUPGLUCt2pp)
   H+ [periplasm] + ibuprofen acyl glucuronide [periplasm] => H+ [cytosol] + ibuprofen acyl glucuronide [cytosol]

668. beta-glucuronidase reaction product export ibuprofen-S, periplasmatic (IBUP_Stepp)
   ibuprofen-S [cytosol] => ibuprofen-S [periplasm]

669. ibuprofen-S diffusion extracellular to periplasm (IBUP_Stex)
   ibuprofen-S [extracellular space] <=> ibuprofen-S [periplasm]

670. L-Idonate diffusion extracellular to periplasm (IDON_Ltex)
   L-Idonate [extracellular space] <=> L-Idonate [periplasm]

671. L-idonate transport via proton symport, reversible, periplasmatic (IDONt2rpp), EC 3.6.3
   H+ [periplasm] + L-Idonate [periplasm] <=> H+ [cytosol] + L-Idonate [cytosol]

672. L-isoleucine diffusion extracellular to periplasm (ILE_Ltex)
   L-isoleucine [extracellular space] <=> L-isoleucine [periplasm]

673. L-isoleucine transport via ABC system, periplasmatic (ILEabcpp)
   ATP [cytosol] + H2O [cytosol] + L-isoleucine [periplasm] => ADP [cytosol] + H+ [cytosol] + L-isoleucine [cytosol] + phosphate [cytosol]

674. L-isoleucine reversible transport via proton symport, periplasmatic (ILEt2rpp)
   H+ [periplasm] + L-isoleucine [periplasm] <=> H+ [cytosol] + L-isoleucine [cytosol]

675. Indomethacin Glucuronide diffusion extracellular to periplasm (IMN_GLCtex)
   Indomethacin Glucuronide [extracellular space] <=> Indomethacin Glucuronide [periplasm]

676. Glucuronate transport in via proton symport Indomethacin Glucuronide, periplasmatic (IMN_GLCt2pp)
   H+ [periplasm] + Indomethacin Glucuronide [periplasm] => H+ [cytosol] + Indomethacin Glucuronide [cytosol]

677. beta-glucuronidase reaction product export Indomethacin, periplasmatic (IMNtepp)
   Indomethacin [cytosol] => Indomethacin [periplasm]

678. Indomethacin diffusion extracellular to periplasm (IMNtex)
   Indomethacin [extracellular space] <=> Indomethacin [periplasm]

679. indole-3-acetate diffusion extracellular to periplasm (IND3ACtex)
   indole-3-acetate [extracellular space] <=> indole-3-acetate [periplasm]

680. Indole-3-acetate transport in via proton symport reversible, periplasmatic (IND3ACt2rpp)
   H+ [periplasm] + indole-3-acetate [periplasm] <=> H+ [cytosol] + indole-3-acetate [cytosol]

681. Indole diffusion extracellular to periplasm (INDOLEtex)
   Indole [extracellular space] <=> Indole [periplasm]

682. Indole transport via proton symport, reversible, periplasmatic (INDOLEt2rpp)
   H+ [periplasm] + Indole [periplasm] <=> H+ [cytosol] + Indole [cytosol]

683. Inosine diffusion extracellular to periplasm (INStex)
   Inosine [extracellular space] <=> Inosine [periplasm]

684. Inosine Transport in via Proton Symport, Reversible, periplasmatic (INSt2pp)
   H+ [periplasm] + Inosine [periplasm] <=> H+ [cytosol] + Inosine [cytosol]

685. Indanyl Glucuronide M1 diffusion extracellular to periplasm (INV_M1tex)
   Indanyl Glucuronide M1 [extracellular space] <=> Indanyl Glucuronide M1 [periplasm]

686. Glucuronate transport in via proton symport Indanyl Glucuronide M1, periplasmatic (INV_M1t2pp)
   H+ [periplasm] + Indanyl Glucuronide M1 [periplasm] => H+ [cytosol] + Indanyl Glucuronide M1 [cytosol]

687. beta-glucuronidase reaction product export Indinavir, periplasmatic (INVtepp)
   Indinavir [cytosol] => Indinavir [periplasm]

688. Indinavir diffusion extracellular to periplasm (INVtex)
   Indinavir [extracellular space] <=> Indinavir [periplasm]

689. Isethionic acid diffusion extracellular to periplasm (ISETACtex)
   Isethionic acid [extracellular space] <=> Isethionic acid [periplasm]

690. isethionate transport via ABC system, periplasmatic (ISETACabcpp)
   ATP [cytosol] + H2O [cytosol] + Isethionic acid [periplasm] => ADP [cytosol] + H+ [cytosol] + Isethionic acid [cytosol] + phosphate [cytosol]

691. Isoniazid diffusion extracellular to periplasm (ISNZDtex)
   Isoniazid [extracellular space] <=> Isoniazid [periplasm]

692. Isoniazid permease, periplasmatic (ISNZDppp)
   Isoniazid [periplasm] <=> Isoniazid [cytosol]

693. Isosorbide 5-Mononitrate 2-Beta-D-Glucuronide diffusion extracellular to periplasm (ISOSORBIDE_5MN_GLCtex)
   Isosorbide 5-Mononitrate 2-Beta-D-Glucuronide [extracellular space] <=> Isosorbide 5-Mononitrate 2-Beta-D-Glucuronide [periplasm]

694. Glucuronate transport in via proton symport Isosorbide 5-Mononitrate 2-Beta-D-Glucuronide, periplasmatic (ISOSORBIDE_5MN_GLCt2pp)
   H+ [periplasm] + Isosorbide 5-Mononitrate 2-Beta-D-Glucuronide [periplasm] => H+ [cytosol] + Isosorbide 5-Mononitrate 2-Beta-D-Glucuronide [cytosol]

695. beta-glucuronidase reaction product export Isosorbide 5-Mononitrate, periplasmatic (ISOSORBIDE_5MNtepp)
   Isosorbide 5-Mononitrate [cytosol] => Isosorbide 5-Mononitrate [periplasm]

696. Isosorbide 5-Mononitrate  diffusion extracellular to periplasm (ISOSORBIDE_5MNtex)
   Isosorbide 5-Mononitrate [extracellular space] <=> Isosorbide 5-Mononitrate [periplasm]

697. Ketoprofen Glucuronide diffusion extracellular to periplasm (KPROFEN_GLCtex)
   Ketoprofen Glucuronide [extracellular space] <=> Ketoprofen Glucuronide [periplasm]

698. Glucuronate transport in via proton symport Ketoprofen Glucuronide, periplasmatic (KPROFEN_GLCt2pp)
   H+ [periplasm] + Ketoprofen Glucuronide [periplasm] => H+ [cytosol] + Ketoprofen Glucuronide [cytosol]

699. beta-glucuronidase reaction product export Ketoprofen (2-(3-Benzoylphenyl)Propionic Acid), periplasmatic (KPROFENtepp)
   Ketoprofen (2-(3-Benzoylphenyl)Propionic Acid) [cytosol] => Ketoprofen (2-(3-Benzoylphenyl)Propionic Acid) [periplasm]

700. Ketoprofen (2-(3-Benzoylphenyl)Propionic Acid) diffusion extracellular to periplasm (KPROFENtex)
   Ketoprofen (2-(3-Benzoylphenyl)Propionic Acid) [extracellular space] <=> Ketoprofen (2-(3-Benzoylphenyl)Propionic Acid) [periplasm]

701. potassium diffusion extracellular to periplasm (Ktex)
   potassium [extracellular space] <=> potassium [periplasm]

702. potassium transport via uniport reversible (facilitated diffusion), periplasmatic (Kt1rpp)
   potassium [periplasm] <=> potassium [cytosol]

703. potassium proton antiporter irreversible, periplasmatic (Kt3pp)
   H+ [periplasm] + potassium [cytosol] => H+ [cytosol] + potassium [periplasm]

704. Lactulose diffusion extracellular to periplasm (LACTLtex)
   Lactulose [extracellular space] <=> Lactulose [periplasm]

705. Lactulose transport via proton symport, periplasmatic (LACTLtpp)
   H+ [periplasm] + Lactulose [periplasm] <=> H+ [cytosol] + Lactulose [cytosol]

706. D-lactate diffusion extracellular to periplasm (LAC_Dtex)
   D-lactate [extracellular space] <=> D-lactate [periplasm]

707. D-Lactate Transport via Proton Symport, periplasmatic (D_LACt2pp)
   H+ [periplasm] + D-lactate [periplasm] <=> H+ [cytosol] + D-lactate [cytosol]

708. L-lactate diffusion extracellular to periplasm (LAC_Ltex)
   L-lactate [extracellular space] <=> L-lactate [periplasm]

709. L-Lactate Reversible Transport via Proton Symport, periplasmatic (L_LACt2rpp)
   H+ [periplasm] + L-lactate [periplasm] <=> H+ [cytosol] + L-lactate [cytosol]

710. Lactose diffusion extracellular to periplasm (LCTStex)
   Lactose [extracellular space] <=> Lactose [periplasm]

711. lactose transport via ABC system (import), periplasmatic (LCTSabcpp)
   ATP [cytosol] + H2O [cytosol] + Lactose [periplasm] => ADP [cytosol] + H+ [cytosol] + Lactose [cytosol] + phosphate [cytosol]

712. Lactose transport via proton symport, periplasmatic (LCTStpp)
   H+ [periplasm] + Lactose [periplasm] <=> H+ [cytosol] + Lactose [cytosol]

713. L-cysteate(1-) diffusion extracellular to periplasm (LCYSTtex)
   L-cysteate(1-) [extracellular space] <=> L-cysteate(1-) [periplasm]

714. L-cysteate transport via ABC system, periplasmatic (LCYSTabcpp)
   L-cysteate(1-) [periplasm] + ATP [cytosol] + H2O [cytosol] => L-cysteate(1-) [cytosol] + ADP [cytosol] + H+ [cytosol] + phosphate [cytosol]

715. L-leucine diffusion extracellular to periplasm (LEU_Ltex)
   L-leucine [extracellular space] <=> L-leucine [periplasm]

716. L-leucine transport via ABC system, periplasmatic (LEUabcpp)
   ATP [cytosol] + H2O [cytosol] + L-leucine [periplasm] => ADP [cytosol] + H+ [cytosol] + L-leucine [cytosol] + phosphate [cytosol]

717. L-leucine reversible transport via proton symport, periplasmatic (LEUt2rpp)
   H+ [periplasm] + L-leucine [periplasm] <=> H+ [cytosol] + L-leucine [cytosol]

718. beta-glucuronidase reaction product export Losartan-E3174/ losartan-M6, periplasmatic (LST4EXPtepp)
   Losartan-E3174/ losartan-M6 [cytosol] => Losartan-E3174/ losartan-M6 [periplasm]

719. Losartan-E3174/ losartan-M6 diffusion extracellular to periplasm (LST4EXPtex)
   Losartan-E3174/ losartan-M6 [extracellular space] <=> Losartan-E3174/ losartan-M6 [periplasm]

720. Losartan-N1-glucuronide diffusion extracellular to periplasm (LSTN1GLUCtex)
   Losartan-N1-glucuronide [extracellular space] <=> Losartan-N1-glucuronide [periplasm]

721. Glucuronate transport in via proton symport Losartan-N1-glucuronide, periplasmatic (LSTN1GLUCt2pp)
   H+ [periplasm] + Losartan-N1-glucuronide [periplasm] => H+ [cytosol] + Losartan-N1-glucuronide [cytosol]

722. Losartan-M4 (glucuronide derivative) diffusion extracellular to periplasm (LSTNM4tex)
   Losartan-M4 (glucuronide derivative) [extracellular space] <=> Losartan-M4 (glucuronide derivative) [periplasm]

723. Glucuronate transport in via proton symport Losartan-M4 (glucuronide derivative), periplasmatic (LSTNM4t2pp)
   H+ [periplasm] + Losartan-M4 (glucuronide derivative) [periplasm] => H+ [cytosol] + Losartan-M4 (glucuronide derivative) [cytosol]

724. Losartan-N2-glucuronide / Losartan-M7 diffusion extracellular to periplasm (LSTNM7tex)
   Losartan-N2-glucuronide / Losartan-M7 [extracellular space] <=> Losartan-N2-glucuronide / Losartan-M7 [periplasm]

725. Glucuronate transport in via proton symport Losartan-N2-glucuronide / Losartan-M7, periplasmatic (LSTNM7t2pp)
   H+ [periplasm] + Losartan-N2-glucuronide / Losartan-M7 [periplasm] => H+ [cytosol] + Losartan-N2-glucuronide / Losartan-M7 [cytosol]

726. beta-glucuronidase reaction product export Losartan, periplasmatic (LSTNtepp)
   Losartan [cytosol] => Losartan [periplasm]

727. Losartan diffusion extracellular to periplasm (LSTNtex)
   Losartan [extracellular space] <=> Losartan [periplasm]

728. Glycodeoxycholic Acid diffusion extracellular to periplasm (M01989tex)
   Glycodeoxycholic Acid [extracellular space] <=> Glycodeoxycholic Acid [periplasm]

729. Maltohexaose diffusion extracellular to periplasm (MALTHXtex)
   Maltohexaose [extracellular space] <=> Maltohexaose [periplasm]

730. maltohexaose transport via ABC system, periplasmatic (MALTHXabcpp)
   ATP [cytosol] + H2O [cytosol] + Maltohexaose [periplasm] => ADP [cytosol] + H+ [cytosol] + Maltohexaose [cytosol] + phosphate [cytosol]

731. maltotriose diffusion extracellular to periplasm (MALTTRtex)
   maltotriose [extracellular space] <=> maltotriose [periplasm]

732. Maltotriose transport via ABC system, periplasmatic (MALTTRabcpp), EC 3.6.3
   ATP [cytosol] + H2O [cytosol] + maltotriose [periplasm] => ADP [cytosol] + H+ [cytosol] + maltotriose [cytosol] + phosphate [cytosol]

733. Maltose diffusion extracellular to periplasm (MALTtex)
   Maltose [extracellular space] <=> Maltose [periplasm]

734. maltose transport via ABC system, periplasmatic (MALTabcpp), EC 3.6.3.19
   ATP [cytosol] + H2O [cytosol] + Maltose [periplasm] => ADP [cytosol] + H+ [cytosol] + Maltose [cytosol] + phosphate [cytosol]

735. maltose transport via PEP:Pyr PTS, periplasmatic (MALTptspp)
   Maltose [periplasm] + Phosphoenolpyruvate [cytosol] => Maltose 6-phosphate [cytosol] + Pyruvate [cytosol]

736. (S)-malate(2-) diffusion extracellular to periplasm (MAL_Ltex)
   L-malate [extracellular space] <=> L-malate [periplasm]

737. Malate transport via proton symport (2 H), periplasmatic (MALt2_2pp)
   2 H+ [periplasm] + L-malate [periplasm] => 2 H+ [cytosol] + L-malate [cytosol]

738. L-malate reversible transport via proton symport, periplasmatic (MALt2rpp)
   H+ [periplasm] + L-malate [periplasm] <=> H+ [cytosol] + L-malate [cytosol]

739. D-Mannose 6-phosphate diffusion extracellular to periplasm (MAN6Ptex)
   D-Mannose 6-phosphate [extracellular space] <=> D-Mannose 6-phosphate [periplasm]

740. Mannose-6-phosphate transport via phosphate antiport, periplasmatic (MAN6Pt6_2pp)
   D-Mannose 6-phosphate [periplasm] + 2 phosphate [cytosol] => D-Mannose 6-phosphate [cytosol] + 2 phosphate [periplasm]

741. mannotriose (beta-1,4) diffusion extracellular to periplasm (MANTRtex)
   mannotriose (beta-1,4) [extracellular space] <=> mannotriose (beta-1,4) [periplasm]

742. mannotriose transport via ABC transporter, periplasmatic (MANTRabcpp)
   ATP [cytosol] + H2O [cytosol] + mannotriose (beta-1,4) [periplasm] => ADP [cytosol] + H+ [cytosol] + mannotriose (beta-1,4) [cytosol] + phosphate [cytosol]

743. D-Mannose diffusion extracellular to periplasm (MANtex)
   D-Mannose [extracellular space] <=> D-Mannose [periplasm]

744. mannose transport via ABC transporter, periplasmatic (MANabcpp)
   ATP [cytosol] + H2O [cytosol] + D-Mannose [periplasm] => ADP [cytosol] + H+ [cytosol] + D-Mannose [cytosol] + phosphate [cytosol]

745. D-mannose transport via PEP:Pyr PTS, periplasmatic (MANptspp)
   D-Mannose [periplasm] + Phosphoenolpyruvate [cytosol] => D-Mannose 6-phosphate [cytosol] + Pyruvate [cytosol]

746. Midazolam-Glucuronide diffusion extracellular to periplasm (MDZGLCtex)
   Midazolam-Glucuronide [extracellular space] <=> Midazolam-Glucuronide [periplasm]

747. Glucuronate transport in via proton symport Midazolam-glucuronide, periplasmatic (MDZGLCt2pp)
   H+ [periplasm] + Midazolam-Glucuronide [periplasm] => H+ [cytosol] + Midazolam-Glucuronide [cytosol]

748. Midazolam Glucuronide diffusion extracellular to periplasm (MDZ_GLCtex)
   Midazolam Glucuronide [extracellular space] <=> Midazolam Glucuronide [periplasm]

749. Glucuronate transport in via proton symport Midazolam Glucuronide, periplasmatic (MDZ_GLCt2pp)
   H+ [periplasm] + Midazolam Glucuronide [periplasm] => H+ [cytosol] + Midazolam Glucuronide [cytosol]

750. beta-glucuronidase reaction product export Midazolam, periplasmatic (MDZtepp)
   Midazolam [cytosol] => Midazolam [periplasm]

751. Midazolam diffusion extracellular to periplasm (MDZtex)
   Midazolam [extracellular space] <=> Midazolam [periplasm]

752. Melibiose diffusion extracellular to periplasm (MELIBtex)
   Melibiose [extracellular space] <=> Melibiose [periplasm]

753. Melibiose transport in via symport, reversible, periplasmatic (MELIBt2rpp)
   H+ [periplasm] + Melibiose [periplasm] <=> H+ [cytosol] + Melibiose [cytosol]

754. methanol diffusion extracellular to periplasm (MEOHtex)
   methanol [extracellular space] <=> methanol [periplasm]

755. Methanol Diffusion, periplasmatic (MEOHt2pp)
   methanol [periplasm] <=> methanol [cytosol]

756. L-methionyl-L-alanine diffusion extracellular to periplasm (METALAtex)
   L-methionyl-L-alanine [extracellular space] <=> L-methionyl-L-alanine [periplasm]

757. L-methionyl-L-alanine transport via ABC system, periplasmatic (METALAabcpp)
   ATP [cytosol] + H2O [cytosol] + L-methionyl-L-alanine [periplasm] => ADP [cytosol] + H+ [cytosol] + L-methionyl-L-alanine [cytosol] + phosphate [cytosol]

758. L-methionine-R-sulfoxide diffusion extracellular to periplasm (METSOX_R_Ltex)
   L-methionine-R-sulfoxide [extracellular space] <=> L-methionine-R-sulfoxide [periplasm]

759. L-methionine R-oxide transport via ABC system, periplasmatic (METSOX2abcpp)
   ATP [cytosol] + H2O [cytosol] + L-methionine-R-sulfoxide [periplasm] => ADP [cytosol] + H+ [cytosol] + L-methionine-R-sulfoxide [cytosol] + phosphate [cytosol]

760. L-Methionine Sulfoxide diffusion extracellular to periplasm (METSOX_S_Ltex)
   L-Methionine Sulfoxide [extracellular space] <=> L-Methionine Sulfoxide [periplasm]

761. L-methionine S-oxide transport via ABC system, periplasmatic (METSOX1abcpp)
   ATP [cytosol] + H2O [cytosol] + L-Methionine Sulfoxide [periplasm] => ADP [cytosol] + H+ [cytosol] + L-Methionine Sulfoxide [cytosol] + phosphate [cytosol]

762. D-Methionine diffusion extracellular to periplasm (MET_Dtex)
   D-Methionine [extracellular space] <=> D-Methionine [periplasm]

763. D-methionine transport via ABC system, periplasmatic (METDabcpp)
   ATP [cytosol] + H2O [cytosol] + D-Methionine [periplasm] => ADP [cytosol] + H+ [cytosol] + D-Methionine [cytosol] + phosphate [cytosol]

764. L-methionine diffusion extracellular to periplasm (MET_Ltex)
   L-methionine [extracellular space] <=> L-methionine [periplasm]

765. magnesium diffusion extracellular to periplasm (MG2tex)
   magnesium [extracellular space] <=> magnesium [periplasm]

766. magnesium transport via ABC system, periplasmatic (MG2abcpp)
   ATP [cytosol] + H2O [cytosol] + magnesium [periplasm] => ADP [cytosol] + H+ [cytosol] + magnesium [cytosol] + phosphate [cytosol]

767. magnesium transport in/out via permease (no H+), periplasmatic (MGt5pp)
   magnesium [cytosol] <=> magnesium [periplasm]

768. Misonidazole Glucuronide diffusion extracellular to periplasm (MISO_GLCtex)
   Misonidazole Glucuronide [extracellular space] <=> Misonidazole Glucuronide [periplasm]

769. Glucuronate transport in via proton symport Misonidazole Glucuronide, periplasmatic (MISO_GLCt2pp)
   H+ [periplasm] + Misonidazole Glucuronide [periplasm] => H+ [cytosol] + Misonidazole Glucuronide [cytosol]

770. beta-glucuronidase reaction product export Misonidazole, periplasmatic (MISOtepp)
   Misonidazole [cytosol] => Misonidazole [periplasm]

771. Misonidazole diffusion extracellular to periplasm (MISOtex)
   Misonidazole [extracellular space] <=> Misonidazole [periplasm]

772. Menaquinone Secretion/ Uptake (Menaquinone 8), periplasmatic (MK8tpp)
   Menaquinone 8 [cytosol] <=> Menaquinone 8 [periplasm]

773. Menaquinone 8 diffusion extracellular to periplasm (MQN8tex)
   Menaquinone 8 [extracellular space] <=> Menaquinone 8 [periplasm]

774. Mn2+ diffusion extracellular to periplasm (MN2tex)
   Mn2+ [extracellular space] <=> Mn2+ [periplasm]

775. manganese transport via ABC system, periplasmatic (MNabcpp)
   ATP [cytosol] + H2O [cytosol] + Mn2+ [periplasm] => ADP [cytosol] + H+ [cytosol] + Mn2+ [cytosol] + phosphate [cytosol]